Aromatic amino acid degradation in Pseudomonas putida KT2440
Subsystem of Pseudomonas_putida_KT2440_SEED_model (yw595/SEED), a genome-scale metabolic model of Pseudomonas putida KT2440. It holds 5 reactions and 4 genes.

1. L-Phenylalanine carboxy-lyase, EC 4.1.1.28
   L-Phenylalanine + H+ → CO2 + Phenethylamine  (cytosol)
   Genes: peg.2527

2. L-Tryptophan decarboxy-lyase, EC 4.1.1.28
   L-Tryptophan + H+ → CO2 + Tryptamine  (cytosol)
   Genes: peg.2527

3. Phenylpyruvate:oxygen oxidoreductase (hydroxylating,decarboxylating), EC 1.13.11.27
   O2 + Phenylpyruvate → CO2 + 2-Hydroxyphenylacetate  (cytosol)
   Genes: (peg.2529) or (peg.3401)

4. L-Phenylalanine,tetrahydrobiopterin:oxygen oxidoreductase, EC 1.14.16.1
   O2 + L-Phenylalanine + Tetrahydrobiopterin → H2O + L-Tyrosine + Dihydrobiopterin  (cytosol)
   Genes: peg.4431

5. L-Tyrosine carboxy-lyase, EC 4.1.1.25
   H+ + L-Tyrosine → CO2 + Tyramine  (cytosol)
   Genes: peg.2527

Genes: peg.2527, peg.2529, peg.3401, peg.4431